AGORA2 Escherichia coli LF82: Glycerophospholipid metabolism (part 1 of 2)
Organism: Escherichia coli LF82
205 reactions and 82 genes.

- 2-Acyl-1-(1-Alkenyl)-Sn-Glycero-3-Phosphate + H2O <=> 1-Alkenyl-2-acylglycerol + 2 H+ + phosphate in the cytosol. 2-Acyl-1-(1-alkenyl)-sn-glycero-3-phosphate hydrolase, encoded by WP_001298457.1.
- 1-Alkenyl-2-acylglycerol + CDPcholine <=> Choline plasmalogen + CMP + H+ in the cytosol. CDPcholine:1-alkenyl-2-acylglycerol cholinephosphotransferase, encoded by WP_001297350.1.
- 1-alkyl-sn-glycerol 3-phosphate(1-) + Acetyl-CoA + H+ <=> 2-Acetyl-1-alkyl-sn-glycero-3-phosphate + CoA in the cytosol. Acetyl-CoA:1-alkyl-sn-glycero-3-phosphate 2-O-acetyltransferase, encoded by LF82_RS09080 or WP_000989438.1.
- 14-methyl-hexa-decanoyl-ACP + CoA <=> acyl carrier protein + fa12coa,Anteiso-C17:0 CoA Anteisoheptadecanoyl-CoA in the cytosol. 14-methyl-hexa-decanoyl-ACP[acyl-carrier-protein] transferase (EC 2.3.1.180), encoded by WP_000191379.1 or LF82_RS05525.
- 2-methylbutanoyl-CoA(4-) + acyl carrier protein <=> 2-methylbutanoyl-ACP,2-methylbutyryl-ACP + CoA in the cytosol. 2-methylbutanoyl-CoA[acyl-carrier-protein] transferase (EC 2.3.1.180), encoded by LF82_RS05525 or WP_000191379.1.
- 12-methyl-tetra-decanoyl-ACP + CoA <=> acyl carrier protein + fa4coa,Anteiso-C15:0 CoA Anteisopentadecanoyl-CoA in the cytosol. 12-methyl-tetra-decanoyl-ACP[acyl-carrier-protein] transferase (EC 2.3.1.180), encoded by WP_000191379.1 or LF82_RS05525.
- acyl carrier protein + isobutyryl-CoA(4-) <=> 2-methylpropionyl-ACP,isobutyryl-ACP + CoA in the cytosol. 2-methylpropionyl-CoA[acyl-carrier-protein] transferase (EC 2.3.1.180), encoded by WP_000191379.1 or LF82_RS05525.
- 14-methyl-pentadecanoyl-ACP + CoA <=> acyl carrier protein + fa6coa,Iso-C16:0 CoA Isohexadecanoyl-CoA in the cytosol. 14-methyl-pentadecanoyl-ACP[acyl-carrier-protein] transferase (EC 2.3.1.180), encoded by WP_000191379.1 or LF82_RS05525.
- 15-methyl-hexa-decanoyl-ACP + CoA <=> acyl carrier protein + fa11coa, Iso-C17:0 CoA Isoheptadecanoyl-CoA in the cytosol. 15-methyl-hexa-decanoyl-ACP[acyl-carrier-protein] transferase (EC 2.3.1.180), encoded by WP_000191379.1 or LF82_RS05525.
- 13-methyl-tetra-decanoyl-ACP + CoA <=> acyl carrier protein + fa3coa,Iso-C15:0 CoA Isopentadecanoyl-CoA in the cytosol. 13-methyl-tetra-decanoyl-ACP[acyl-carrier-protein] transferase (EC 2.3.1.180), encoded by WP_000191379.1 or LF82_RS05525.
- 12-methyl-tridecanoyl-ACP + CoA <=> acyl carrier protein + fa1coa,Iso-C14:0 CoA Isotetradecanoyl-CoA in the cytosol. 12-methyl-tridecanoyl-ACP[acyl-carrier-protein] transferase (EC 2.3.1.180), encoded by WP_000191379.1 or LF82_RS05525.
- acyl carrier protein + Isovaleryl-CoA <=> 3-methylbutanoyl-ACP,isovaleryl-ACP + CoA in the cytosol. 3-methylbutanoyl-CoA[acyl-carrier-protein] transferase (EC 2.3.1.180), encoded by LF82_RS05525 or WP_000191379.1.
- CoA + Palmitoyl-ACP (n-C16:0ACP) <=> acyl carrier protein + Palmitoyl-CoA (n-C16:0CoA) in the cytosol. hexadecanoyl-ACP[acyl-carrier-protein] transferase (EC 2.3.1.180), encoded by LF82_RS05525 or WP_000191379.1.
- CoA + Octadecanoyl-ACP (n-C18:0ACP) <=> acyl carrier protein + Stearoyl-CoA (n-C18:0CoA) in the cytosol. stearyl-ACP[acyl-carrier-protein] transferase (EC 2.3.1.180), encoded by LF82_RS05525 or WP_000191379.1.
- CoA + Myristoyl-ACP (n-C14:0ACP) <=> acyl carrier protein + Tetradecanoyl-CoA (n-C14:0CoA) in the cytosol. tetradecanoyl-ACP[acyl-carrier-protein] transferase (EC 2.3.1.180), encoded by WP_000191379.1 or LF82_RS05525.
- 1-tetradecanoyl-sn-glycerol 3-phosphate + Tetradecanoyl-CoA (n-C14:0CoA) => CoA + 1,2-ditetradecanoyl-sn-glycerol 3-phosphate in the cytosol. myristoyl-1-acylglycerol-3-phosphate O-acyltransferase (EC 2.3.1.51), encoded by LF82_RS15850 or WP_000965712.1.
- CTP + H+ + 1,2-ditetradecanoyl-sn-glycerol 3-phosphate => CDP-1,2-ditetradecanoylglycerol + Diphosphate in the cytosol. CDP-diacylglycerol synthetase (n-C14:0) (EC 2.7.7.41), encoded by WP_000922441.1 or LF82_RS07245 or LF82_RS00915.
- CDP-1,2-ditetradecanoylglycerol + H2O => CMP + 2 H+ + 1,2-ditetradecanoyl-sn-glycerol 3-phosphate in the cytosol. CDP-Diacylglycerol pyrophostatase (n-C14:0) (EC 3.6.1.26), encoded by LF82_RS20660 or WP_001298413.1.
- CDP-1,2-ditetradecanoylglycerol + Glycerol 3-phosphate => CMP + H+ + Phosphatidylglycerophosphate (ditetradecanoyl, n-C14:0) in the cytosol. Phosphatidylglycerol synthase (n-C14:0) (EC 2.7.8.5), encoded by LF82_RS07240 or WP_001160187.1 or LF82_RS09930.
- H2O + Phosphatidylglycerophosphate (ditetradecanoyl, n-C14:0) => Phosphatidylglycerol (ditetradecanoyl, n-C14:0) + phosphate in the cytosol. phosphatidylglycerol phosphate phosphatase (n-C14:0) (EC 3.1.3.27), encoded by (LF82_RS02055 or WP_000154049.1) or (WP_001256550.1 or LF82_RS06815).
- 2 Phosphatidylglycerol (ditetradecanoyl, n-C14:0) <=> cardiolipin (tetratetradecanoyl, n-C14:0) + Glycerol in the cytosol. myristoyl-cardiolipin synthase (EC 2.7.8.-), encoded by LF82_RS06645 or LF82_RS03740.
- 2 Phosphatidylglycerol (dihexadecanoyl, n-C16:0) <=> cardiolipin (tetrahexadecanoyl, n-C16:0) + Glycerol in the cytosol. palmitoyl-cardiolipin synthase (EC 2.7.8.-), encoded by LF82_RS06645 or LF82_RS03740.
- 2 Phosphatidylglycerol (dioctadecanoyl, n-C18:0) <=> cardiolipin (tetraoctadecanoyl, n-C18:0) + Glycerol in the cytosol. stearoyl-cardiolipin synthase (EC 2.7.8.-), encoded by LF82_RS06645 or LF82_RS03740.
- 2 Phosphatidylglycerol (12-methyl-tetradecanoyl, anteiso-C15) <=> cardiolipin (12-methyl-tetradecanoyl, anteiso-C15) + Glycerol in the cytosol. anteisopentadecanoyl-cardiolipin synthase (EC 2.7.8.-), encoded by LF82_RS03740 or LF82_RS06645.
- 2 Phosphatidylglycerol (14-methyl-hexadecanoyl, anteiso-C17) <=> cardiolipin (14-methyl-hexadecanoyl, anteiso-C17) + Glycerol in the cytosol. anteisoheptadecanoyl-cardiolipin synthase (EC 2.7.8.-), encoded by LF82_RS03740 or LF82_RS06645.
- 2 Phosphatidylglycerol (12-methyltridecanoyl, iso-C14) <=> cardiolipin (12-methyl-tridecanoyl, iso-C14) + Glycerol in the cytosol. isotetradecanoyl-cardiolipin synthase (EC 2.7.8.-), encoded by LF82_RS03740 or LF82_RS06645.
- 2 Phosphatidylglycerol (13-methyltetradecanoyl, iso-C15) <=> cardiolipin (13-methyl-tetradecanoyl, iso-C15) + Glycerol in the cytosol. isopentadecanoyl-cardiolipin synthase (EC 2.7.8.-), encoded by LF82_RS06645 or LF82_RS03740.
- 2 Phosphatidylglycerol (14-methylpentadecanoyl, iso-C16) <=> cardiolipin (14-methyl-pentadecanoyl, iso-C16) + Glycerol in the cytosol. isohexadecanoyl-cardiolipin synthase (EC 2.7.8.-), encoded by LF82_RS06645 or LF82_RS03740.
- 2 Phosphatidylglycerol (15-methyl-hexadecanoyl, iso-C17) <=> cardiolipin (15-methyl-hexadecanoyl, iso-C17) + Glycerol in the cytosol. isoheptadecanoyl-cardiolipin synthase (EC 2.7.8.-), encoded by LF82_RS06645 or LF82_RS03740.
- Glycerol + NAD+ => glycerone + H+ + NADH in the cytosol. Glycerol dehydrogenase (EC 1.1.1.6), encoded by (LF82_RS02835 or LF82_RS23075 or WP_000374004.1 or LF82_RS20825 or WP_000357810.1) or (WP_000374004.1 or LF82_RS23075 or LF82_RS02835 or WP_000357810.1 or LF82_RS20825).
- ATP + Glycerol => ADP + Glycerol 3-phosphate + H+ in the cytosol. Glycerol Kinase (EC 2.7.1.30), encoded by WP_000136799.1 or LF82_RS20700.
- Dodecanoyl-ACP (n-C12:0ACP) + Glycerol 3-phosphate => 1-acyl-sn-glycerol 3-phosphate(2-) + acyl carrier protein in the cytosol. glycerol-3-phosphate acyltransferase (C12:0) (EC 2.3.1.15), encoded by (LF82_RS21380 or WP_001272796.1) or (LF82_RS05515 and LF82_RS16105).
- 1-acyl-sn-glycerol 3-phosphate(2-) + Dodecanoyl-ACP (n-C12:0ACP) => acyl carrier protein + 1,2-didodecanoyl-sn-glycerol 3-phosphate in the cytosol. 1-tetradecanoyl-sn-glycerol 3-phosphate O-acyltransferase (n-C12:0) (EC 2.3.1.51), encoded by LF82_RS15850 or WP_000965712.1.
- CTP + H+ + 1,2-didodecanoyl-sn-glycerol 3-phosphate => CDP-1,2-didodecanoylglycerol + Diphosphate in the cytosol. CDP-diacylglycerol synthetase (n-C12:0) (EC 2.7.7.41), encoded by LF82_RS00915 or LF82_RS07245 or WP_000922441.1.
- CDP-1,2-didodecanoylglycerol + H2O => CMP + 2 H+ + 1,2-didodecanoyl-sn-glycerol 3-phosphate in the cytosol. CDP-Diacylglycerol pyrophostatase (n-C12:0) (EC 3.6.1.26), encoded by WP_001298413.1 or LF82_RS20660.
- CDP-1,2-didodecanoylglycerol + Glycerol 3-phosphate => CMP + H+ + Phosphatidylglycerophosphate (didodecanoyl, n-C12:0) in the cytosol. Phosphatidylglycerol synthase (n-C12:0) (EC 2.7.8.5), encoded by LF82_RS07240 or WP_001160187.1 or LF82_RS09930.
- H2O + Phosphatidylglycerophosphate (didodecanoyl, n-C12:0) => Phosphatidylglycerol (didodecanoyl, n-C12:0) + phosphate in the cytosol. phosphatidylglycerol phosphate phosphatase (n-C14:0) (EC 3.1.3.27), encoded by (WP_000154049.1 or LF82_RS02055) or (LF82_RS06815 or WP_001256550.1).
- CDP-1,2-didodecanoylglycerol + L-serine => CMP + H+ + phosphatidylserine (didodecanoyl, n-C12:0) in the cytosol. Phosphatidylserine syntase (n-C12:0) (EC 2.7.8.8), encoded by LF82_RS13350.
- H+ + phosphatidylserine (didodecanoyl, n-C12:0) => CO2 + phosphatidylethanolamine (didodecanoyl, n-C12:0) in the cytosol. Phosphatidylserine decarboxylase (n-C12:0) (EC 4.1.1.65), encoded by LF82_RS22345.
- 1-acyl-sn-glycerol 3-phosphate(2-) + H2O => laurate + Glycerol 3-phosphate + H+ in the cytosol. Lysophospholipase L1 (2-acylglycerophosphotidate, n-C12:0) (EC 3.1.1.5), encoded by WP_000487668.1 or LF82_RS20060.
- Glycerol 3-phosphate + Myristoyl-ACP (n-C14:0ACP) => 1-tetradecanoyl-sn-glycerol 3-phosphate + acyl carrier protein in the cytosol. glycerol-3-phosphate acyltransferase (C14:0) (EC 2.3.1.15), encoded by (WP_001272796.1 or LF82_RS21380) or (LF82_RS16105 and LF82_RS05515).
- 1-tetradecanoyl-sn-glycerol 3-phosphate + Myristoyl-ACP (n-C14:0ACP) => acyl carrier protein + 1,2-ditetradecanoyl-sn-glycerol 3-phosphate in the cytosol. 1-tetradecanoyl-sn-glycerol 3-phosphate O-acyltransferase (n-C14:0) (EC 2.3.1.51), encoded by LF82_RS15850 or WP_000965712.1.
- 1-tetradecanoyl-sn-glycerol 3-phosphate + H2O => Glycerol 3-phosphate + H+ + tetradecanoate (n-C14:0) in the cytosol. Lysophospholipase L1 (2-acylglycerophosphotidate, n-C14:0) (EC 3.1.1.5), encoded by WP_000487668.1 or LF82_RS20060.
- Glycerol 3-phosphate + cis-tetradec-7-enoyl-[acyl-carrier protein] (n-C14:1) => 1-tetradec-7-enoyl-sn-glycerol 3-phosphate + acyl carrier protein in the cytosol. glycerol-3-phosphate acyltransferase (C14:1) (EC 2.3.1.15), encoded by (LF82_RS21380 or WP_001272796.1) or (LF82_RS05515 and LF82_RS16105).
- 1-tetradec-7-enoyl-sn-glycerol 3-phosphate + cis-tetradec-7-enoyl-[acyl-carrier protein] (n-C14:1) => acyl carrier protein + 1,2-ditetradec-7-enoyl-sn-glycerol 3-phosphate in the cytosol. 1-tetradec-7-enoyl-sn-glycerol 3-phosphate O-acyltransferase (n-C14:1) (EC 2.3.1.51), encoded by LF82_RS15850 or WP_000965712.1.
- CTP + H+ + 1,2-ditetradec-7-enoyl-sn-glycerol 3-phosphate => CDP-1,2-ditetradec-7-enoylglycerol + Diphosphate in the cytosol. CDP-diacylglycerol synthetase (n-C14:1) (EC 2.7.7.41), encoded by LF82_RS00915 or LF82_RS07245 or WP_000922441.1.
- CDP-1,2-ditetradec-7-enoylglycerol + H2O => CMP + 2 H+ + 1,2-ditetradec-7-enoyl-sn-glycerol 3-phosphate in the cytosol. CDP-Diacylglycerol pyrophostatase (n-C14:1) (EC 3.6.1.26), encoded by LF82_RS20660 or WP_001298413.1.
- CDP-1,2-ditetradec-7-enoylglycerol + Glycerol 3-phosphate => CMP + H+ + Phosphatidylglycerophosphate (ditetradec-7-enoyl, n-C14:1) in the cytosol. Phosphatidylglycerol synthase (n-C14:1) (EC 2.7.8.5), encoded by LF82_RS07240 or LF82_RS09930 or WP_001160187.1.
- H2O + Phosphatidylglycerophosphate (ditetradec-7-enoyl, n-C14:1) => Phosphatidylglycerol (ditetradec-7-enoyl, n-C14:1) + phosphate in the cytosol. phosphatidylglycerol phosphate phosphatase (n-C14:1) (EC 3.1.3.27), encoded by (WP_000154049.1 or LF82_RS02055) or (LF82_RS06815 or WP_001256550.1).
- CDP-1,2-ditetradec-7-enoylglycerol + L-serine => CMP + H+ + phosphatidylserine (ditetradec-7-enoyl, n-C14:1) in the cytosol. Phosphatidylserine syntase (n-C14:1) (EC 2.7.8.8), encoded by LF82_RS13350.
- H+ + phosphatidylserine (ditetradec-7-enoyl, n-C14:1) => CO2 + phosphatidylethanolamine (ditetradec-7-enoyl, n-C14:1) in the cytosol. Phosphatidylserine decarboxylase (n-C14:1) (EC 4.1.1.65), encoded by LF82_RS22345.
- 1-tetradec-7-enoyl-sn-glycerol 3-phosphate + H2O => Glycerol 3-phosphate + H+ + tetradecenoate (n-C14:1) in the cytosol. Lysophospholipase L1 (2-acylglycerophosphotidate, n-C14:1) (EC 3.1.1.5), encoded by WP_000487668.1 or LF82_RS20060.
- Glycerol 3-phosphate + Palmitoyl-ACP (n-C16:0ACP) => 1-hexadecanoyl-sn-glycerol 3-phosphate + acyl carrier protein in the cytosol. glycerol-3-phosphate acyltransferase (C16:0) (EC 2.3.1.15), encoded by (LF82_RS21380 or WP_001272796.1) or (LF82_RS05515 and LF82_RS16105).
- 1-hexadecanoyl-sn-glycerol 3-phosphate + Palmitoyl-CoA (n-C16:0CoA) => CoA + 1,2-dihexadecanoyl-sn-glycerol 3-phosphate in the cytosol. palmitoyl-1-acylglycerol-3-phosphate O-acyltransferase (EC 2.3.1.51), encoded by WP_000965712.1 or LF82_RS15850.
- CTP + H+ + 1,2-dihexadecanoyl-sn-glycerol 3-phosphate => CDP-1,2-dihexadecanoylglycerol + Diphosphate in the cytosol. CDP-diacylglycerol synthetase (n-C16:0) (EC 2.7.7.41), encoded by LF82_RS00915 or WP_000922441.1 or LF82_RS07245.
- CDP-1,2-dihexadecanoylglycerol + H2O => CMP + 2 H+ + 1,2-dihexadecanoyl-sn-glycerol 3-phosphate in the cytosol. CDP-Diacylglycerol pyrophostatase (n-C16:0) (EC 3.6.1.26), encoded by LF82_RS20660 or WP_001298413.1.
- CDP-1,2-dihexadecanoylglycerol + Glycerol 3-phosphate => CMP + H+ + Phosphatidylglycerophosphate (dihexadecanoyl, n-C16:0) in the cytosol. Phosphatidylglycerol synthase (n-C16:0) (EC 2.7.8.5), encoded by LF82_RS07240 or LF82_RS09930 or WP_001160187.1.
- H2O + Phosphatidylglycerophosphate (dihexadecanoyl, n-C16:0) => Phosphatidylglycerol (dihexadecanoyl, n-C16:0) + phosphate in the cytosol. phosphatidylglycerol phosphate phosphatase (n-C16:0) (EC 3.1.3.27), encoded by (LF82_RS02055 or WP_000154049.1) or (WP_001256550.1 or LF82_RS06815).
- CDP-1,2-dihexadecanoylglycerol + L-serine => CMP + H+ + phosphatidylserine (dihexadecanoyl, n-C16:0) in the cytosol. Phosphatidylserine syntase (n-C16:0) (EC 2.7.8.8), encoded by LF82_RS13350.
- H+ + phosphatidylserine (dihexadecanoyl, n-C16:0) => CO2 + phosphatidylethanolamine (dihexadecanoyl, n-C16:0) in the cytosol. Phosphatidylserine decarboxylase (n-C16:0) (EC 4.1.1.65), encoded by LF82_RS22345.
- 1-hexadecanoyl-sn-glycerol 3-phosphate + Palmitoyl-ACP (n-C16:0ACP) => acyl carrier protein + 1,2-dihexadecanoyl-sn-glycerol 3-phosphate in the cytosol. 1-hexadecanoyl-sn-glycerol 3-phosphate O-acyltransferase (n-C16:0) (EC 2.3.1.51), encoded by WP_000965712.1 or LF82_RS15850.
- 1-hexadecanoyl-sn-glycerol 3-phosphate + H2O => Glycerol 3-phosphate + H+ + Hexadecanoate (n-C16:0) in the cytosol. Lysophospholipase L1 (2-acylglycerophosphotidate, n-C16:0) (EC 3.1.1.5), encoded by LF82_RS20060 or WP_000487668.1.
- Glycerol 3-phosphate + cis-hexadec-9-enoyl-[acyl-carrier protein] (n-C16:1) => 1-hexadec-9-enoyl-sn-glycerol 3-phosphate + acyl carrier protein in the cytosol. glycerol-3-phosphate acyltransferase (C16:1) (EC 2.3.1.15), encoded by (LF82_RS21380 or WP_001272796.1) or (LF82_RS16105 and LF82_RS05515).
- 1-hexadec-9-enoyl-sn-glycerol 3-phosphate + cis-hexadec-9-enoyl-[acyl-carrier protein] (n-C16:1) => acyl carrier protein + 1,2-dihexadec-9-enoyl-sn-glycerol 3-phosphate in the cytosol. 1-hexadec-7-enoyl-sn-glycerol 3-phosphate O-acyltransferase (n-C16:1) (EC 2.3.1.51), encoded by LF82_RS15850 or WP_000965712.1.
- CTP + H+ + 1,2-dihexadec-9-enoyl-sn-glycerol 3-phosphate => CDP-1,2-dihexadec-9-enoylglycerol + Diphosphate in the cytosol. CDP-diacylglycerol synthetase (n-C16:1) (EC 2.7.7.41), encoded by LF82_RS00915 or WP_000922441.1 or LF82_RS07245.
- CDP-1,2-dihexadec-9-enoylglycerol + H2O => CMP + 2 H+ + 1,2-dihexadec-9-enoyl-sn-glycerol 3-phosphate in the cytosol. CDP-Diacylglycerol pyrophostatase (n-C16:1) (EC 3.6.1.26), encoded by LF82_RS20660 or WP_001298413.1.
- CDP-1,2-dihexadec-9-enoylglycerol + Glycerol 3-phosphate => CMP + H+ + Phosphatidylglycerophosphate (dihexadec-9-enoyl, n-C16:1) in the cytosol. Phosphatidylglycerol synthase (n-C16:1) (EC 2.7.8.5), encoded by LF82_RS09930 or WP_001160187.1 or LF82_RS07240.
- H2O + Phosphatidylglycerophosphate (dihexadec-9-enoyl, n-C16:1) => Phosphatidylglycerol (dihexadec-9-enoyl, n-C16:1) + phosphate in the cytosol. phosphatidylglycerol phosphate phosphatase (n-C16:1) (EC 3.1.3.27), encoded by (LF82_RS02055 or WP_000154049.1) or (LF82_RS06815 or WP_001256550.1).
- CDP-1,2-dihexadec-9-enoylglycerol + L-serine => CMP + H+ + phosphatidylserine (dihexadec-9-enoyl, n-C16:1) in the cytosol. Phosphatidylserine syntase (n-C16:1) (EC 2.7.8.8), encoded by LF82_RS13350.
- H+ + phosphatidylserine (dihexadec-9-enoyl, n-C16:1) => CO2 + phosphatidylethanolamine (dihexadec-9enoyl, n-C16:1) in the cytosol. Phosphatidylserine decarboxylase (n-C16:1) (EC 4.1.1.65), encoded by LF82_RS22345.
- 1-hexadec-9-enoyl-sn-glycerol 3-phosphate + H2O => Glycerol 3-phosphate + H+ + Hexadecenoate (n-C16:1) in the cytosol. Lysophospholipase L1 (2-acylglycerophosphotidate, n-C16:1) (EC 3.1.1.5), encoded by LF82_RS20060 or WP_000487668.1.
- Glycerol 3-phosphate + Octadecanoyl-ACP (n-C18:0ACP) => 1-octadecanoyl-sn-glycerol 3-phosphate + acyl carrier protein in the cytosol. glycerol-3-phosphate acyltransferase (C18:0) (EC 2.3.1.15), encoded by (WP_001272796.1 or LF82_RS21380) or (LF82_RS05515 and LF82_RS16105).
- 1-octadecanoyl-sn-glycerol 3-phosphate + Stearoyl-CoA (n-C18:0CoA) => CoA + 1,2-dioctadecanoyl-sn-glycerol 3-phosphate in the cytosol. stearoyl-1-acylglycerol-3-phosphate O-acyltransferase (EC 2.3.1.51), encoded by LF82_RS15850 or WP_000965712.1.
- CTP + H+ + 1,2-dioctadecanoyl-sn-glycerol 3-phosphate => CDP-1,2-dioctadecanoylglycerol + Diphosphate in the cytosol. CDP-diacylglycerol synthetase (n-C18:0) (EC 2.7.7.41), encoded by LF82_RS00915 or WP_000922441.1 or LF82_RS07245.
- CDP-1,2-dioctadecanoylglycerol + H2O => CMP + 2 H+ + 1,2-dioctadecanoyl-sn-glycerol 3-phosphate in the cytosol. CDP-Diacylglycerol pyrophostatase (n-C18:0) (EC 3.6.1.26), encoded by WP_001298413.1 or LF82_RS20660.
- CDP-1,2-dioctadecanoylglycerol + Glycerol 3-phosphate => CMP + H+ + Phosphatidylglycerophosphate (dioctadecanoyl, n-C18:0) in the cytosol. Phosphatidylglycerol synthase (n-C18:0) (EC 2.7.8.5), encoded by LF82_RS09930 or WP_001160187.1 or LF82_RS07240.
- H2O + Phosphatidylglycerophosphate (dioctadecanoyl, n-C18:0) => Phosphatidylglycerol (dioctadecanoyl, n-C18:0) + phosphate in the cytosol. phosphatidylglycerol phosphate phosphatase (n-C18:0) (EC 3.1.3.27), encoded by (LF82_RS02055 or WP_000154049.1) or (WP_001256550.1 or LF82_RS06815).
- CDP-1,2-dioctadecanoylglycerol + L-serine => CMP + H+ + phosphatidylserine (dioctadecanoyl, n-C18:0) in the cytosol. Phosphatidylserine syntase (n-C18:0) (EC 2.7.8.8), encoded by LF82_RS13350.
- H+ + phosphatidylserine (dioctadecanoyl, n-C18:0) => CO2 + phosphatidylethanolamine (dioctadecanoyl, n-C18:0) in the cytosol. Phosphatidylserine decarboxylase (n-C18:0) (EC 4.1.1.65), encoded by LF82_RS22345.
- 1-octadecanoyl-sn-glycerol 3-phosphate + Octadecanoyl-ACP (n-C18:0ACP) => acyl carrier protein + 1,2-dioctadecanoyl-sn-glycerol 3-phosphate in the cytosol. 1-octadecanoyl-sn-glycerol 3-phosphate O-acyltransferase (n-C18:0) (EC 2.3.1.51), encoded by LF82_RS15850 or WP_000965712.1.
- 1-octadecanoyl-sn-glycerol 3-phosphate + H2O => Glycerol 3-phosphate + H+ + octadecanoate (n-C18:0) in the cytosol. Lysophospholipase L1 (2-acylglycerophosphotidate, n-C18:0) (EC 3.1.1.5), encoded by LF82_RS20060 or WP_000487668.1.
- Glycerol 3-phosphate + cis-octadec-11-enoyl-[acyl-carrier protein] (n-C18:1) => 1-octadec-11-enoyl-sn-glycerol 3-phosphate + acyl carrier protein in the cytosol. glycerol-3-phosphate acyltransferase (C18:1) (EC 2.3.1.15), encoded by (LF82_RS21380 or WP_001272796.1) or (LF82_RS05515 and LF82_RS16105).
- 1-octadec-11-enoyl-sn-glycerol 3-phosphate + cis-octadec-11-enoyl-[acyl-carrier protein] (n-C18:1) => acyl carrier protein + 1,2-dioctadec-11-enoyl-sn-glycerol 3-phosphate in the cytosol. 1-octadec-7-enoyl-sn-glycerol 3-phosphate O-acyltransferase (n-C18:1) (EC 2.3.1.51), encoded by LF82_RS15850 or WP_000965712.1.
- CTP + H+ + 1,2-dioctadec-11-enoyl-sn-glycerol 3-phosphate => CDP-1,2-dioctadec-11-enoylglycerol + Diphosphate in the cytosol. CDP-diacylglycerol synthetase (n-C18:1) (EC 2.7.7.41), encoded by LF82_RS00915 or LF82_RS07245 or WP_000922441.1.
- CDP-1,2-dioctadec-11-enoylglycerol + H2O => CMP + 2 H+ + 1,2-dioctadec-11-enoyl-sn-glycerol 3-phosphate in the cytosol. CDP-Diacylglycerol pyrophostatase (n-C18:1) (EC 3.6.1.26), encoded by LF82_RS20660 or WP_001298413.1.
- CDP-1,2-dioctadec-11-enoylglycerol + Glycerol 3-phosphate => CMP + H+ + Phosphatidylglycerophosphate (dioctadec-11-enoyl, n-C18:1) in the cytosol. Phosphatidylglycerol synthase (n-C18:1) (EC 2.7.8.5), encoded by LF82_RS09930 or WP_001160187.1 or LF82_RS07240.
- H2O + Phosphatidylglycerophosphate (dioctadec-11-enoyl, n-C18:1) => Phosphatidylglycerol (dioctadec-11-enoyl, n-C18:1) + phosphate in the cytosol. phosphatidylglycerol phosphate phosphatase (n-C18:1) (EC 3.1.3.27), encoded by (LF82_RS02055 or WP_000154049.1) or (WP_001256550.1 or LF82_RS06815).
- CDP-1,2-dioctadec-11-enoylglycerol + L-serine => CMP + H+ + phosphatidylserine (dioctadec-11-enoyl, n-C18:1) in the cytosol. Phosphatidylserine syntase (n-C18:1) (EC 2.7.8.8), encoded by LF82_RS13350.
- H+ + phosphatidylserine (dioctadec-11-enoyl, n-C18:1) => CO2 + phosphatidylethanolamine (dioctadec-11-enoyl, n-C18:1) in the cytosol. Phosphatidylserine decarboxylase (n-C18:1) (EC 4.1.1.65), encoded by LF82_RS22345.
- 1-octadec-11-enoyl-sn-glycerol 3-phosphate + H2O => Glycerol 3-phosphate + H+ + octadecenoate (n-C18:1) in the cytosol. Lysophospholipase L1 (2-acylglycerophosphotidate, n-C18:1) (EC 3.1.1.5), encoded by WP_000487668.1 or LF82_RS20060.
- fa4coa,Anteiso-C15:0 CoA Anteisopentadecanoyl-CoA + Glycerol 3-phosphate + H+ => 1-anteisopentadecanoyl-sn-glycerol 3-phosphate (12-methyl-tetradecanoyl, anteiso-C15) + CoA in the cytosol. anteisopentadecanoyl-glycerol-3-phosphate O-acyltransferase (EC 2.3.1.15), encoded by (LF82_RS21380 or WP_001272796.1) or (LF82_RS05515 and LF82_RS16105).
- 1-anteisopentadecanoyl-sn-glycerol 3-phosphate (12-methyl-tetradecanoyl, anteiso-C15) + fa4coa,Anteiso-C15:0 CoA Anteisopentadecanoyl-CoA => CoA + H+ + 1,2-dianteisopentadecanoyl-sn-glycerol 3-phosphate (12-methyl-tetradecanoyl, anteiso-C15) in the cytosol. anteisopentadecanoyl-1-acylglycerol-3-phosphate O-acyltransferase (EC 2.3.1.51), encoded by LF82_RS15850 or WP_000965712.1.
- CTP + H+ + 1,2-dianteisopentadecanoyl-sn-glycerol 3-phosphate (12-methyl-tetradecanoyl, anteiso-C15) => CDP-1,2-dianteisopentadecanoylglycerol (12-methyl-tetradecanoyl, anteiso-C15) + Diphosphate in the cytosol. anteisopentadecanoyl-phosphatidate cytidylyltransferase (EC 2.7.7.41), encoded by LF82_RS00915 or LF82_RS07245 or WP_000922441.1.
- CDP-1,2-dianteisopentadecanoylglycerol (12-methyl-tetradecanoyl, anteiso-C15) + Glycerol 3-phosphate => CMP + H+ + Phosphatidylglycerophosphate (12-methyl-tetradecanoyl, anteiso-C15) in the cytosol. anteisopentadecanoyl-CDPdiacylglycerolsn-glycerol-3-phosphate 3-phosphatidyltransferase (EC 2.7.8.5), encoded by LF82_RS07240 or WP_001160187.1 or LF82_RS09930.
- H2O + Phosphatidylglycerophosphate (12-methyl-tetradecanoyl, anteiso-C15) => Phosphatidylglycerol (12-methyl-tetradecanoyl, anteiso-C15) + phosphate in the cytosol. anteisopentadecanoyl-Phosphatidylglycerophosphate phosphohydrolase (EC 3.1.3.27), encoded by (WP_000154049.1 or LF82_RS02055) or (WP_001256550.1 or LF82_RS06815).
- CDP-1,2-dianteisopentadecanoylglycerol (12-methyl-tetradecanoyl, anteiso-C15) + L-serine => CMP + H+ + Phosphatidylserine (12-methyl-tetradecanoyl, anteiso-C15) in the cytosol. anteisopentadecanoyl-CDPdiacylglycerol-serine O-phosphatidyltransferase (EC 2.7.8.8), encoded by LF82_RS13350.
- H+ + Phosphatidylserine (12-methyl-tetradecanoyl, anteiso-C15) => CO2 + Phosphatidylethanolamine (12-methyl-tetradecanoyl, anteiso-C15) in the cytosol. anteisopentadecanoyl-phosphatidylserine decarboxylase (EC 4.1.1.65), encoded by LF82_RS22345.
- fa12coa,Anteiso-C17:0 CoA Anteisoheptadecanoyl-CoA + Glycerol 3-phosphate => 1-anteisoheptadecanoyl-sn-glycerol 3-phosphate (14-methyl-hexadecanoyl, anteiso-C17) + CoA in the cytosol. anteisoheptadecanoyl-glycerol-3-phosphate O-acyltransferase (EC 2.3.1.15), encoded by (LF82_RS21380 or WP_001272796.1) or (LF82_RS16105 and LF82_RS05515).
- 1-anteisoheptadecanoyl-sn-glycerol 3-phosphate (14-methyl-hexadecanoyl, anteiso-C17) + fa12coa,Anteiso-C17:0 CoA Anteisoheptadecanoyl-CoA => CoA + 1,2-dianteisoheptadecanoyl-sn-glycerol 3-phosphate (14-methyl-hexadecanoyl, anteiso-C17) in the cytosol. anteisoheptadecanoyl-1-acylglycerol-3-phosphate O-acyltransferase (EC 2.3.1.51), encoded by WP_000965712.1 or LF82_RS15850.
- CTP + H+ + 1,2-dianteisoheptadecanoyl-sn-glycerol 3-phosphate (14-methyl-hexadecanoyl, anteiso-C17) => CDP-1,2-dianteisoheptadecanoylglycerol (14-methyl-hexadecanoyl, anteiso-C17) + Diphosphate in the cytosol. anteisoheptadecanoyl-phosphatidate cytidylyltransferase (EC 2.7.7.41), encoded by LF82_RS00915 or LF82_RS07245 or WP_000922441.1.
- CDP-1,2-dianteisoheptadecanoylglycerol (14-methyl-hexadecanoyl, anteiso-C17) + Glycerol 3-phosphate => CMP + H+ + Phosphatidylglycerophosphate (14-methyl-hexadecanoyl, anteiso-C17) in the cytosol. anteisoheptadecanoyl-CDPdiacylglycerolsn-glycerol-3-phosphate 3-phosphatidyltransferase (EC 2.7.8.5), encoded by LF82_RS07240 or LF82_RS09930 or WP_001160187.1.
- H2O + Phosphatidylglycerophosphate (14-methyl-hexadecanoyl, anteiso-C17) => Phosphatidylglycerol (14-methyl-hexadecanoyl, anteiso-C17) + phosphate in the cytosol. anteisoheptadecanoyl-Phosphatidylglycerophosphate phosphohydrolase (EC 3.1.3.27), encoded by (WP_000154049.1 or LF82_RS02055) or (LF82_RS06815 or WP_001256550.1).
- CDP-1,2-dianteisoheptadecanoylglycerol (14-methyl-hexadecanoyl, anteiso-C17) + L-serine => CMP + H+ + Phosphatidylserine (14-methyl-hexadecanoyl, anteiso-C17) in the cytosol. anteisoheptadecanoyl-CDPdiacylglycerol-serine O-phosphatidyltransferase (EC 2.7.8.8), encoded by LF82_RS13350.